consensus_com (YunliEricHsieh/IMIC): Reactions with no subsystem (part 101 of 167)
Organism: an organism or community that the file does not name
47517 reactions and 12005 genes.

- MNXM1 + MNXM1102167 + MNXM1707 => MNXM1102072 + MNXM1635 in the cytosol_12. MNXR188581_c12_r, encoded by HLV40_RS06545.
- MNXM1102072 + MNXM8527 => MNXM1 + MNXM1102167 + MNXM7517 in the cytosol_12. MNXR122713_c12, encoded by HLV32_RS04225 or HLV32_RS07155 or HLV32_RS10800.
- 2 MNXM1 + 2 MNXM1107908 => MNXM735438 + MNXM732620 in the cytosol_12. MNXR191197_c12, encoded by HLV32_RS03465.
- MNXM732620 + MNXM741334 => 2 H2O + MNXM729076 in the cytosol_12. MNXR146538_c12, encoded by HLV32_RS11280.
- MNXM732620 + MNXM741334 => 2 H2O + MNXM729079 in the cytosol_12. MNXR146541_c12, encoded by HLV40_RS04960 or HLV40_RS00220.
- MNXM1 + MNXM738702 + MNXM729079 => MNXM5 + MNXM741334 in the cytosol_12. MNXR146530_c12, encoded by HLV32_RS04845.
- MNXM5 + MNXM89661 => MNXM1 + MNXM738702 + MNXM1093495 in the cytosol_12. MNXR191204_c12, encoded by HLV32_RS08105.
- MNXM1 + MNXM738702 + MNXM1093495 => MNXM5 + MNXM89661 in the cytosol_12. MNXR191204_c12_r, encoded by HLV32_RS08020 or HLV32_RS08025.
- MNXM5 + MNXM727276 + MNXM4498 => MNXM1 + MNXM738702 + MNXM443 in the cytosol_12. MNXR107242_c12, encoded by HLV32_RS11355.
- MNXM1 + MNXM696 => H2O + MNXM13 + MNXM741664 in the cytosol_12. MNXR95958_c12, encoded by HLV32_RS06770.
- MNXM20 + MNXM741664 => MNXM741173 + MNXM730221 in the cytosol_12. MNXR126234_c12, encoded by HLV32_RS01310 or HLV32_RS07300.
- MNXM741173 + MNXM730221 => MNXM20 + MNXM741664 in the cytosol_12. MNXR126234_c12_r, no gene assigned.
- MNXM20 + MNXM728337 => MNXM1103447 + MNXM741173 in the cytosol_12. MNXR190730_c12, encoded by HLV32_RS01310 or HLV32_RS07300.
- MNXM8 + MNXM1103447 + MNXM727276 => MNXM10 + MNXM13 + MNXM1105985 in the cytosol_12. MNXR188589_c12, encoded by HLV32_RS09760 (can also be spontaneous).
- MNXM1 + MNXM10 + MNXM1104266 => MNXM8 + MNXM727276 + MNXM75 in the cytosol_12. MNXR190509_c12_r, spontaneous (no gene).
- MNXM8 + MNXM1105058 + MNXM727276 => MNXM10 + MNXM13 + MNXM1106156 in the cytosol_12. MNXR101667_c12, encoded by HLV32_RS04780 or HLV32_RS09445.
- MNXM1 + MNXM10 + MNXM20 => MNXM8 + MNXM733232 in the cytosol_12. MNXR152921_c12_r, no gene assigned.
- H2O + MNXM8 + MNXM1105765 => 2 MNXM1 + MNXM10 + MNXM1107695 in the cytosol_12. MNXR189219_c12, encoded by HLV32_RS11045.
- MNXM1 + MNXM10 + MNXM736417 => MNXM8 + MNXM729800 in the cytosol_12. MNXR95708_c12_r, encoded by HLV32_RS10455.
- MNXM1137670 + MNXM729800 => H2O + MNXM730507 in the cytosol_12. MNXR152137_c12_r, encoded by HLV32_RS00525 or HLV32_RS01995 or HLV32_RS04315 or HLV32_RS06300 or HLV32_RS06910 or HLV32_RS07935 or HLV32_RS08205 or HLV32_RS10980 or HLV32_RS11335 or HLV32_RS11835.
- H2O + MNXM730507 => MNXM1137670 + MNXM729800 in the cytosol_12. MNXR152137_c12, encoded by HLV32_RS00525 or HLV32_RS01995 or HLV32_RS04315 or HLV32_RS06300 or HLV32_RS06910 or HLV32_RS07935 or HLV32_RS08205 or HLV32_RS10980 or HLV32_RS11335 or HLV32_RS11835.
- MNXM1137670 => MNXM1105842 in the cytosol_12. MNXR159542_c12_r, no gene assigned.
- MNXM3 + MNXM1105842 => MNXM1 + MNXM40333 + MNXM1105857 in the cytosol_12. MNXR152967_c12, encoded by HLV32_RS05225.
- MNXM1105857 => MNXM1107898 in the cytosol_12. MNXR191977_c12, no gene assigned.
- MNXM1107898 + MNXM739946 => MNXM258 + MNXM186 in the cytosol_12. MNXR106812_c12, encoded by HLV32_RS04110.
- MNXM736417 + MNXM186 => MNXM460 + MNXM739946 in the cytosol_12. MNXR106991_c12, encoded by HLV32_RS06770.
- MNXM3 + MNXM460 => MNXM1 + MNXM40333 + MNXM77 in the cytosol_12. MNXR97361_c12, encoded by (HLV32_RS05410 and HLV32_RS05405) or (HLV32_RS05410 and HLV32_RS06950) or (HLV32_RS06945 and HLV32_RS06950) or (HLV32_RS05400 and HLV32_RS11670 and HLV32_RS11675).
- MNXM1 + MNXM1107904 => MNXM13 + MNXM1106156 in the cytosol_12. MNXR191992_c12, encoded by HLV32_RS04360.
- MNXM9 + MNXM1106156 => MNXM727276 + MNXM1499 in the cytosol_12. MNXR188623_c12, encoded by HLV32_RS08815.
- MNXM727276 + MNXM730606 => MNXM1104266 + MNXM1277 in the cytosol_12. MNXR145929_c12, encoded by HLV32_RS00970.
- MNXM1 + MNXM1104266 + MNXM733969 => MNXM26 + MNXM725881 in the cytosol_12. MNXR108502_c12, encoded by HLV32_RS06770.
- MNXM3 + MNXM26 + MNXM162949 => MNXM1 + MNXM11 + MNXM728294 + MNXM727672 in the cytosol_12. MNXR148736_c12, encoded by HLV32_RS11140.
- MNXM1 + MNXM1105740 => MNXM159 + MNXM13 in the cytosol_12. MNXR192572_c12, encoded by HLV32_RS10945.
- MNXM1 + MNXM159 + MNXM23 => MNXM13 + MNXM726902 in the cytosol_12. MNXR151587_c12, encoded by HLV40_RS03885 and HLV40_RS11015.
- MNXM256 + MNXM726902 => MNXM159 + MNXM1705 in the cytosol_12. MNXR151559_c12_r, encoded by HLV40_RS06635 or HLV40_RS06635.
- MNXM159 + MNXM1705 => MNXM256 + MNXM726902 in the cytosol_12. MNXR151559_c12, encoded by HLV40_RS06635 or HLV40_RS06635.
- MNXM256 + MNXM730790 => MNXM1024 + MNXM739428 in the cytosol_12. MNXR144603_c12_r, encoded by HLV32_RS00960 and HLV32_RS00955.
- MNXM1 + MNXM1024 + MNXM404 => MNXM13 + MNXM730790 in the cytosol_12. MNXR152695_c12, encoded by HLV32_RS11155.
- MNXM727276 + MNXM730790 => MNXM1277 + MNXM1104535 in the cytosol_12. MNXR153366_c12_r, encoded by HLV32_RS06930.
- MNXM9 + MNXM1104535 => MNXM727276 + MNXM1093259 in the cytosol_12. MNXR162398_c12, encoded by HLV32_RS08815.
- MNXM3 + MNXM727276 + MNXM1212 => MNXM11 + MNXM728294 + MNXM726805 in the cytosol_12. MNXR146487_c12, no gene assigned.
- MNXM726805 => MNXM727276 + MNXM552 in the cytosol_12. MNXR145795_c12, encoded by HLV32_RS02785.
- MNXM3 + MNXM727276 + MNXM458 => MNXM1 + MNXM11 + MNXM728294 + MNXM1104300 in the cytosol_12. MNXR147173_c12, encoded by HLV32_RS04360.
- MNXM1 + MNXM738702 + MNXM1104300 => MNXM5 + MNXM727276 + MNXM1017 in the cytosol_12. MNXR147171_c12_r, encoded by HLV32_RS04360.
- H2O + MNXM8 + MNXM1017 => 2 MNXM1 + MNXM10 + MNXM458 in the cytosol_12. MNXR95755_c12, encoded by HLV32_RS10985.
- MNXM1 + MNXM10 + MNXM310 => MNXM8 + MNXM732880 in the cytosol_12. MNXR152943_c12_r, encoded by HLV32_RS10455.
- H2O + MNXM8 + MNXM732880 => 2 MNXM1 + MNXM10 + MNXM731835 in the cytosol_12. MNXR101018_c12, encoded by HLV32_RS04565.
- MNXM1 + MNXM10 + MNXM664 => MNXM8 + MNXM2757 in the cytosol_12. MNXR96327_c12_r, no gene assigned.
- MNXM8 + MNXM731248 => MNXM1 + MNXM10 + MNXM731056 in the cytosol_12. MNXR145064_c12, encoded by HLV32_RS02540.
- MNXM1 + MNXM10 + MNXM736417 + MNXM300 => H2O + MNXM8 + MNXM464 in the cytosol_12. MNXR155846_c12_r, encoded by HLV32_RS00505.
- H2O + 2 MNXM8 + MNXM1281 => 3 MNXM1 + 2 MNXM10 + MNXM1107769 in the cytosol_12. MNXR100587_c12, encoded by HLV32_RS07450.
- 2 MNXM1 + MNXM10 + MNXM1107694 => H2O + MNXM8 + MNXM736226 in the cytosol_12. MNXR157516_c12_r, encoded by HLV32_RS08215.
- MNXM8 + MNXM734596 => MNXM1 + MNXM10 + MNXM726805 in the cytosol_12. MNXR100668_c12, no gene assigned.
- 2 MNXM1 + MNXM10 + MNXM1107695 => H2O + MNXM8 + MNXM1105765 in the cytosol_12. MNXR189219_c12_r, no gene assigned.
- H2O + MNXM8 + MNXM732487 => MNXM1 + MNXM10 + MNXM174 in the cytosol_12. MNXR145262_c12, encoded by HLV32_RS08985.
- MNXM1 + MNXM10 + MNXM731056 => MNXM8 + MNXM731248 in the cytosol_12. MNXR145064_c12_r, encoded by HLV32_RS09030.
- H2O + MNXM8 + MNXM1101868 => MNXM1 + MNXM10 + MNXM1104385 in the cytosol_12. MNXR188253_c12, encoded by HLV32_RS08740 or HLV32_RS12070.
- MNXM1 + MNXM10 + MNXM726805 => MNXM8 + MNXM734596 in the cytosol_12. MNXR100668_c12_r, no gene assigned.
- MNXM734596 => H2O + MNXM737234 in the cytosol_12. MNXR146061_c12_r, encoded by HLV32_RS06295.
- H2O + MNXM737234 => MNXM734596 in the cytosol_12. MNXR146061_c12, encoded by HLV32_RS07760 or HLV32_RS07740 or (HLV32_RS07750 and HLV32_RS07755 and HLV32_RS07715 and HLV32_RS07740 and HLV32_RS07745).
- MNXM1105762 + MNXM737234 => MNXM1105936 + MNXM733506 in the cytosol_12. MNXR96367_c12_r, no gene assigned.
- MNXM25 + MNXM733506 => MNXM1104774 + MNXM732988 in the cytosol_12. MNXR153119_c12_r, no gene assigned.
- MNXM1104774 + MNXM1277 => MNXM727276 + MNXM735017 in the cytosol_12. MNXR152934_c12, encoded by HLV32_RS00965.
- MNXM8 + MNXM732866 + MNXM727276 => MNXM10 + MNXM13 + MNXM1104531 in the cytosol_12. MNXR188587_c12, encoded by HLV32_RS05170.
- MNXM1 + MNXM10 + MNXM1093274 => MNXM8 + MNXM490899 + MNXM909 in the cytosol_12. MNXR101009_c12_r, encoded by HLV32_RS12095.
- MNXM8 + MNXM490899 + MNXM909 => MNXM1 + MNXM10 + MNXM1093274 in the cytosol_12. MNXR101009_c12, encoded by HLV32_RS06940.
- MNXM1 + MNXM10 + MNXM23 => MNXM8 + MNXM731834 in the cytosol_12. MNXR101037_c12_r, encoded by HLV32_RS07120 or HLV32_RS09270 or HLV32_RS10625.
- MNXM8 + MNXM731834 => MNXM1 + MNXM10 + MNXM23 in the cytosol_12. MNXR101037_c12, encoded by HLV32_RS07120 or HLV32_RS09270 or HLV32_RS10625.
- MNXM1 + MNXM10 + MNXM23 => MNXM8 + MNXM731835 in the cytosol_12. MNXR101040_c12_r, encoded by HLV32_RS07125.
- MNXM8 + MNXM731835 => MNXM1 + MNXM10 + MNXM23 in the cytosol_12. MNXR101040_c12, encoded by HLV32_RS07125.
- MNXM1 + MNXM10 + MNXM1107898 => MNXM8 + MNXM90126 in the cytosol_12. MNXR191290_c12_r, encoded by HLV32_RS01975.
- MNXM8 + MNXM741109 => MNXM1 + MNXM10 + MNXM1602 in the cytosol_12. MNXR100878_c12, no gene assigned.
- MNXM46 + MNXM1 + MNXM10 => MNXM8 + MNXM1107192 in the cytosol_12. MNXR101439_c12_r, spontaneous (no gene).
- MNXM8 + MNXM1107192 => MNXM46 + MNXM1 + MNXM10 in the cytosol_12. MNXR101439_c12, no gene assigned.
- MNXM1 + MNXM10 + MNXM1514 => MNXM8 + MNXM1407 in the cytosol_12. MNXR102495_c12_r, encoded by HLV32_RS03090.
- MNXM8 + MNXM1407 => MNXM1 + MNXM10 + MNXM1514 in the cytosol_12. MNXR102495_c12, encoded by HLV32_RS08970.
- MNXM1 + MNXM10 + MNXM1107898 => MNXM8 + MNXM1104463 in the cytosol_12. MNXR191291_c12_r, no gene assigned.
- MNXM8 + MNXM1104463 => MNXM1 + MNXM10 + MNXM1107898 in the cytosol_12. MNXR191291_c12, encoded by HLV32_RS09395 or (HLV32_RS09405 and HLV32_RS09395) or (HLV32_RS11670 and HLV32_RS11675).
- MNXM729302 + MNXM1 + MNXM10 + MNXM20 => H2O + MNXM8 + MNXM741173 in the cytosol_12. MNXR144972_c12_r, encoded by HLV32_RS03465.
- MNXM3 + MNXM741173 + MNXM118 => MNXM1 + MNXM40333 + MNXM9 + MNXM731265 in the cytosol_12. MNXR145008_c12, encoded by HLV32_RS06510.
- MNXM1 + MNXM738702 + MNXM1108073 => MNXM5 + MNXM9 + MNXM739946 in the cytosol_12. MNXR191945_c12, no gene assigned.
- H2O + MNXM5 + MNXM422 => 2 MNXM1 + MNXM738702 + MNXM192 in the cytosol_12. MNXR94991_c12, no gene assigned.
- MNXM192 + MNXM117 => H2O + MNXM1312 in the cytosol_12. MNXR100467_c12_r, encoded by HLV40_RS12790.
- H2O + MNXM1312 => MNXM192 + MNXM117 in the cytosol_12. MNXR100467_c12, encoded by HLV40_RS03000 and HLV40_RS02995 and HLV40_RS03005.
- H2O + 2 MNXM1 + MNXM117 => 2 MNXM729302 + MNXM13 in the cytosol_12. MNXR105153_c12, encoded by HLV40_RS03420.
- MNXM729302 + MNXM3 + MNXM741173 => MNXM1 + MNXM40333 + MNXM9 + MNXM37 in the cytosol_12. MNXR100024_c12, encoded by HLV32_RS01310 or HLV32_RS07300 or HLV32_RS11485 or (HLV32_RS03140 and HLV32_RS03135) or (HLV32_RS08520 and HLV32_RS12285) or (HLV32_RS03040 and HLV32_RS03035 and HLV32_RS03030 and HLV32_RS03025).
- MNXM1 + MNXM73 + MNXM735047 => MNXM23 + MNXM286 in the cytosol_12. MNXR97145_c12, encoded by HLV32_RS06450.
- H2O + MNXM3 + MNXM23 => 3 MNXM1 + MNXM9 + MNXM728294 + MNXM73 in the cytosol_12. MNXR103140_c12, encoded by HLV32_RS08965.
- MNXM1 + MNXM738702 + MNXM1104633 => MNXM5 + MNXM1106160 in the cytosol_12. MNXR152845_c12, encoded by HLV32_RS06740.
- MNXM1 + MNXM1106160 + MNXM66 => MNXM727276 + MNXM732966 in the cytosol_12. MNXR151466_c12, encoded by HLV40_RS14105 and HLV40_RS09590.
- MNXM1 + MNXM8 + MNXM727276 + MNXM263 => MNXM10 + MNXM13 + MNXM1104451 in the cytosol_12. MNXR190426_c12, encoded by HLV32_RS09760.
- 3 MNXM1 + 2 MNXM10 + MNXM1104890 => H2O + 2 MNXM8 + MNXM1104702 in the cytosol_12. MNXR152122_c12_r, no gene assigned.
- MNXM8 + MNXM90126 => MNXM1 + MNXM10 + MNXM1107898 in the cytosol_12. MNXR191290_c12, encoded by HLV32_RS01975.
- MNXM1 + MNXM10 + MNXM20 + MNXM1106164 => H2O + MNXM8 + MNXM735171 in the cytosol_12. MNXR188816_c12_r, encoded by HLV32_RS10415.
- H2O + MNXM8 + MNXM735171 => MNXM1 + MNXM10 + MNXM20 + MNXM1106164 in the cytosol_12. MNXR188816_c12, encoded by HLV32_RS10415.
- MNXM1 + MNXM10 + MNXM729613 => MNXM8 + MNXM736685 in the cytosol_12. MNXR146382_c12_r, encoded by HLV32_RS06770.
- MNXM8 + MNXM736685 => MNXM1 + MNXM10 + MNXM1105810 in the cytosol_12. MNXR189856_c12, no gene assigned.
- MNXM1 + MNXM10 + MNXM281 => MNXM8 + MNXM1103936 in the cytosol_12. MNXR190916_c12_r, encoded by HLV32_RS05600.
- MNXM3 + MNXM741173 + MNXM1103936 => MNXM1 + MNXM40333 + MNXM9 + MNXM1103840 in the cytosol_12. MNXR144502_c12, encoded by HLV32_RS05600.
- H2O + MNXM1 + MNXM1105760 => MNXM729302 + MNXM1103335 in the cytosol_12. MNXR190575_c12, encoded by HLV32_RS04120 or HLV32_RS04885.
- H2O + MNXM1103335 => MNXM732487 + MNXM1108051 in the cytosol_12. MNXR145303_c12, encoded by HLV40_RS05705 or HLV40_RS11835.
- MNXM732487 + MNXM1108051 => H2O + MNXM1103335 in the cytosol_12. MNXR145303_c12_r, encoded by HLV40_RS05705 or HLV40_RS11835.
- MNXM733114 + MNXM1108051 => H2O + MNXM1103400 in the cytosol_12. MNXR145108_c12_r, encoded by HLV40_RS04615.
- MNXM1108138 + MNXM732487 => MNXM9 + MNXM935 in the cytosol_12. MNXR146182_c12_r, no gene assigned.
- MNXM3 + MNXM935 => MNXM1 + MNXM40333 + MNXM1922 in the cytosol_12. MNXR97464_c12, encoded by HLV32_RS11280.
- H2O + MNXM1922 => MNXM9 + MNXM935 in the cytosol_12. MNXR102031_c12, encoded by HLV32_RS02785.
- MNXM9 + MNXM935 => MNXM1108138 + MNXM732487 in the cytosol_12. MNXR146182_c12, no gene assigned.
- MNXM1108138 + MNXM1993 => MNXM9 + MNXM6122 in the cytosol_12. MNXR150189_c12, encoded by HLV32_RS08720.
- MNXM3 + MNXM6122 => MNXM40333 + MNXM38120 in the cytosol_12. MNXR111793_c12, encoded by HLV32_RS10585.
- MNXM40333 + MNXM741334 => H2O + MNXM729076 + MNXM735047 in the cytosol_12. MNXR146314_c12, encoded by HLV32_RS01920 or (HLV32_RS08160 and HLV32_RS08155).
- MNXM3 + MNXM735047 => MNXM40333 + MNXM286 in the cytosol_12. MNXR101940_c12, encoded by HLV32_RS02680.
- MNXM286 + MNXM432 => 2 MNXM735047 in the cytosol_12. MNXR95454_c12, no gene assigned.
- 2 MNXM735047 => MNXM286 + MNXM432 in the cytosol_12. MNXR95454_c12_r, no gene assigned.
- MNXM8 + MNXM286 => MNXM1 + MNXM5 + MNXM735047 in the cytosol_12. MNXR101884_c12, encoded by HLV32_RS00635.
- MNXM1 + MNXM738702 + MNXM1102789 => MNXM5 + MNXM727276 + MNXM4534 in the cytosol_12. MNXR107089_c12, encoded by HLV32_RS05420.
- MNXM5 + MNXM727276 + MNXM4534 => MNXM1 + MNXM738702 + MNXM1102789 in the cytosol_12. MNXR107089_c12_r, encoded by HLV32_RS02925.
- MNXM1 + MNXM1108073 => MNXM892 in the cytosol_12. MNXR191232_c12, encoded by HLV32_RS08065.
- H2O + MNXM892 => 2 MNXM1 + MNXM9 + MNXM727604 in the cytosol_12. MNXR126095_c12, no gene assigned.
- MNXM1 + MNXM738702 + MNXM773 => H2O + MNXM5 + MNXM274 in the cytosol_12. MNXR107141_c12, encoded by HLV32_RS06770.
- H2O + MNXM3 + MNXM1104453 + MNXM274 => MNXM1 + MNXM40333 + MNXM9 + MNXM11 + MNXM1108016 in the cytosol_12. MNXR188489_c12, encoded by HLV32_RS02200.
- MNXM1 + MNXM738702 + MNXM361 => MNXM5 + MNXM353 in the cytosol_12. MNXR100734_c12, encoded by HLV32_RS08095.
- MNXM1104266 + MNXM353 => MNXM727276 + MNXM739517 in the cytosol_12. MNXR145261_c12, encoded by HLV40_RS12450 and HLV40_RS03505.
- MNXM5 + MNXM727276 + MNXM858 => MNXM1 + MNXM738702 + MNXM406 in the cytosol_12. MNXR107366_c12, encoded by HLV32_RS02905 or HLV32_RS09700.
- MNXM1 + MNXM738702 + MNXM1103802 => MNXM5 + MNXM162788 in the cytosol_12. MNXR145174_c12, encoded by HLV32_RS06770.
- H2O + MNXM162788 => MNXM1 + MNXM727276 + MNXM1104965 in the cytosol_12. MNXR118585_c12, encoded by HLV32_RS08725 (can also be spontaneous).
- MNXM8 + MNXM1104965 => MNXM1 + MNXM10 + MNXM729595 in the cytosol_12. MNXR96232_c12, encoded by HLV40_RS14545 or HLV40_RS14535 and HLV40_RS13595.
- MNXM1 + MNXM10 + MNXM1108073 => MNXM8 + MNXM9 + MNXM739946 in the cytosol_12. MNXR191943_c12_r, no gene assigned.
- MNXM739946 => MNXM77 in the cytosol_12. MNXR146574_c12, encoded by HLV32_RS08430.
- H2O + MNXM77 => MNXM9 + MNXM460 in the cytosol_12. MNXR95764_c12, encoded by HLV32_RS10855.
- MNXM73 + MNXM460 => MNXM23 + MNXM77 in the cytosol_12. MNXR97364_c12, encoded by HLV32_RS00825.
- MNXM23 + MNXM1107904 => MNXM46 + MNXM1106156 in the cytosol_12. MNXR106756_c12, encoded by HLV32_RS05770.
- MNXM46 + H2O + MNXM1106156 => MNXM1 + MNXM727276 + MNXM1108543 in the cytosol_12. MNXR191988_c12, encoded by HLV40_RS01210 and HLV40_RS03490.
- MNXM1108543 => H2O + MNXM1792 in the cytosol_12. MNXR191986_c12, encoded by HLV40_RS02570 and HLV40_RS13205.
- H2O + MNXM1792 => MNXM1108543 in the cytosol_12. MNXR191986_c12_r, encoded by HLV40_RS16555.
- H2O + MNXM1792 => MNXM1104204 in the cytosol_12. MNXR145622_c12_r, encoded by HLV40_RS15605.
- MNXM1104204 => MNXM23 + MNXM25 in the cytosol_12. MNXR145548_c12, encoded by HLV40_RS00685.
- H2O + MNXM23 + MNXM232 => MNXM26 + MNXM13 + MNXM191 in the cytosol_12. MNXR103067_c12, encoded by HLV32_RS07090.
- MNXM3 + MNXM727276 + MNXM26 => MNXM1 + MNXM11 + MNXM728294 + MNXM1104266 in the cytosol_12. MNXR190571_c12, encoded by HLV40_RS10355 and HLV40_RS10400 and HLV40_RS10345 and HLV40_RS10350 or HLV40_RS10675 or HLV40_RS10665.
- MNXM1104266 + MNXM1104283 => MNXM727276 + MNXM1104713 in the cytosol_12. MNXR190505_c12, encoded by HLV32_RS06770.
- MNXM727276 + MNXM1104713 => MNXM1104266 + MNXM1104283 in the cytosol_12. MNXR190505_c12_r, encoded by HLV32_RS06770.
- MNXM1 + MNXM1104266 + MNXM1101251 => MNXM26 + MNXM3159 in the cytosol_12. MNXR108580_c12, encoded by HLV32_RS05545.
- MNXM1 + MNXM26 + MNXM319 => MNXM738068 + MNXM739518 in the cytosol_12. MNXR152930_c12_r, no gene assigned.
- MNXM738068 + MNXM1103718 + MNXM735771 => MNXM1 + MNXM9 + MNXM1102191 + MNXM730898 in the cytosol_12. MNXR188694_c12, encoded by HLV32_RS10450 or HLV32_RS10445.
- MNXM1102191 + MNXM741339 => H2O + MNXM411 + MNXM729081 in the cytosol_12. MNXR146331_c12, encoded by HLV40_RS11420.
- MNXM1102191 + MNXM411 => MNXM266 + MNXM1103718 in the cytosol_12. MNXR97054_c12_r, no gene assigned.
- H2O + MNXM1103718 => MNXM1 + MNXM9 + MNXM1102191 in the cytosol_12. MNXR188539_c12, encoded by HLV32_RS11575.
- MNXM40333 + MNXM1102191 => MNXM3 + MNXM1103302 in the cytosol_12. MNXR190870_c12_r, encoded by HLV32_RS04460.
- MNXM1103302 + MNXM11394 => MNXM66 + MNXM8380 in the cytosol_12. MNXR136260_c12_r, encoded by HLV32_RS05930 or HLV32_RS05895.
- MNXM66 + MNXM732256 => MNXM1103302 + MNXM740943 in the cytosol_12. MNXR147433_c12, encoded by HLV32_RS08160 and HLV32_RS08155.
- 24 MNXM1 + 24 MNXM1103302 + MNXM5882 => 24 MNXM740148 + MNXM6247 in the cytosol_12. MNXR136285_c12_r, encoded by HLV32_RS05930 or HLV32_RS05895.
- 24 MNXM740148 + MNXM6247 => 24 MNXM1 + 24 MNXM1103302 + MNXM5882 in the cytosol_12. MNXR136285_c12, encoded by HLV32_RS05930 or HLV32_RS05895.
- 24 MNXM1 + 24 MNXM1103302 + MNXM5827 => 24 MNXM740148 + MNXM6246 in the cytosol_12. MNXR136286_c12_r, encoded by HLV32_RS05930 or HLV32_RS05895.
- 24 MNXM740148 + MNXM6246 => 24 MNXM1 + 24 MNXM1103302 + MNXM5827 in the cytosol_12. MNXR136286_c12, encoded by HLV32_RS05930 or HLV32_RS05895.
- 24 MNXM1 + 24 MNXM1103302 + MNXM5933 => 24 MNXM740148 + MNXM6248 in the cytosol_12. MNXR136287_c12_r, encoded by HLV32_RS05930 or HLV32_RS05895.
- 24 MNXM740148 + MNXM6248 => 24 MNXM1 + 24 MNXM1103302 + MNXM5933 in the cytosol_12. MNXR136287_c12, encoded by HLV32_RS05930 or HLV32_RS05895.
- 24 MNXM1 + 24 MNXM1103302 + MNXM5792 => 24 MNXM740148 + MNXM6242 in the cytosol_12. MNXR136288_c12_r, encoded by HLV32_RS05930 or HLV32_RS05895.
- 24 MNXM740148 + MNXM6242 => 24 MNXM1 + 24 MNXM1103302 + MNXM5792 in the cytosol_12. MNXR136288_c12, encoded by HLV32_RS05930 or HLV32_RS05895.
- 24 MNXM1 + 24 MNXM1103302 + MNXM5622 => 24 MNXM740148 + MNXM6240 in the cytosol_12. MNXR136289_c12_r, encoded by HLV32_RS05930 or HLV32_RS05895.
- 24 MNXM740148 + MNXM6240 => 24 MNXM1 + 24 MNXM1103302 + MNXM5622 in the cytosol_12. MNXR136289_c12, encoded by HLV32_RS05930 or HLV32_RS05895.
- 24 MNXM1 + 24 MNXM1103302 + MNXM5797 => 24 MNXM740148 + MNXM6245 in the cytosol_12. MNXR136290_c12_r, encoded by HLV32_RS05930 or HLV32_RS05895.
- 24 MNXM740148 + MNXM6245 => 24 MNXM1 + 24 MNXM1103302 + MNXM5797 in the cytosol_12. MNXR136290_c12, encoded by HLV32_RS05930 or HLV32_RS05895.
- 24 MNXM1 + 24 MNXM1103302 + MNXM5794 => 24 MNXM740148 + MNXM6244 in the cytosol_12. MNXR136291_c12_r, encoded by HLV32_RS05930 or HLV32_RS05895.
- 24 MNXM740148 + MNXM6244 => 24 MNXM1 + 24 MNXM1103302 + MNXM5794 in the cytosol_12. MNXR136291_c12, encoded by HLV32_RS05930 or HLV32_RS05895.
- 24 MNXM1 + 24 MNXM1103302 + MNXM5623 => 24 MNXM740148 + MNXM6241 in the cytosol_12. MNXR136292_c12_r, encoded by HLV32_RS05930 or HLV32_RS05895.
- 24 MNXM740148 + MNXM6241 => 24 MNXM1 + 24 MNXM1103302 + MNXM5623 in the cytosol_12. MNXR136292_c12, encoded by HLV32_RS05930 or HLV32_RS05895.
- 24 MNXM1 + 24 MNXM1103302 + MNXM5793 => 24 MNXM740148 + MNXM6243 in the cytosol_12. MNXR136293_c12_r, encoded by HLV32_RS01430 or HLV32_RS06560 or HLV32_RS08580.
- 24 MNXM740148 + MNXM6243 => 24 MNXM1 + 24 MNXM1103302 + MNXM5793 in the cytosol_12. MNXR136293_c12, encoded by HLV32_RS05320 or HLV32_RS08260.
- MNXM1 + MNXM1103302 + MNXM1104740 => MNXM1108329 + MNXM1101307 in the cytosol_12. MNXR145669_c12_r, encoded by HLV40_RS05645 or HLV40_RS10655 or HLV40_RS12845 or HLV40_RS09905 or HLV40_RS10655.
- MNXM1108329 + MNXM1101307 => MNXM1 + MNXM1103302 + MNXM1104740 in the cytosol_12. MNXR145669_c12, encoded by HLV40_RS05645 or HLV40_RS10655 or HLV40_RS12845 or HLV40_RS09905 or HLV40_RS10655.
- MNXM1 + MNXM1103302 + MNXM1101307 => MNXM731760 + MNXM1108329 in the cytosol_12. MNXR145665_c12_r, encoded by HLV40_RS08905 and HLV40_RS10825.
- MNXM731760 + MNXM1108329 => MNXM1 + MNXM1103302 + MNXM1101307 in the cytosol_12. MNXR145665_c12, encoded by HLV40_RS08905 and HLV40_RS10825.
- MNXM3 + MNXM1101307 => MNXM1 + MNXM40333 + MNXM5005 in the cytosol_12. MNXR113172_c12, no gene assigned.
- MNXM1 + MNXM3 + MNXM736654 => MNXM40333 + MNXM436 in the cytosol_12. MNXR153326_c12, encoded by HLV32_RS06470.
- MNXM40333 + MNXM741334 => H2O + MNXM735047 + MNXM729079 in the cytosol_12. MNXR146317_c12, encoded by HLV32_RS08160 and HLV32_RS08155.
- H2O + MNXM729079 + MNXM732587 => MNXM741334 + MNXM735705 in the cytosol_12. MNXR148640_c12, encoded by HLV32_RS01005 or HLV32_RS11135.
- MNXM741334 + MNXM735705 => H2O + MNXM729079 + MNXM732587 in the cytosol_12. MNXR148640_c12_r, encoded by HLV32_RS11140.
- H2O + MNXM738804 + MNXM729079 => MNXM741334 + MNXM1106044 in the cytosol_12. MNXR145593_c12, encoded by HLV40_RS04730.
- MNXM741334 + MNXM1106044 => H2O + MNXM738804 + MNXM729079 in the cytosol_12. MNXR145593_c12_r, encoded by HLV40_RS02675.
- H2O + MNXM738804 + MNXM729079 => MNXM741334 + MNXM2245 in the cytosol_12. MNXR151718_c12, encoded by HLV40_RS01210 and HLV40_RS03490.
- MNXM741334 + MNXM2245 => H2O + MNXM729076 + MNXM738804 in the cytosol_12. MNXR151715_c12, encoded by HLV32_RS08555.
- H2O + MNXM738804 => MNXM729302 + MNXM159 + MNXM652 in the cytosol_12. MNXR101474_c12, encoded by HLV32_RS08490.
- MNXM729302 + MNXM159 + MNXM1093360 => H2O + MNXM1676 in the cytosol_12. MNXR109104_c12_r, encoded by HLV32_RS11080.
- H2O + MNXM1676 => MNXM729302 + MNXM159 + MNXM1093360 in the cytosol_12. MNXR109104_c12, encoded by HLV32_RS09230.
- MNXM729302 + MNXM159 + MNXM732923 => H2O + MNXM731932 in the cytosol_12. MNXR104315_c12_r, encoded by HLV32_RS10950.
- H2O + MNXM731932 => MNXM729302 + MNXM159 + MNXM732923 in the cytosol_12. MNXR104315_c12, encoded by HLV32_RS10945 or HLV32_RS11760.
- MNXM729302 + MNXM3 + MNXM1108206 => 2 MNXM1 + MNXM11 + MNXM728294 + MNXM1107821 in the cytosol_12. MNXR96060_c12, encoded by HLV32_RS07105.
- MNXM29 + MNXM1107821 => H2O + MNXM8664 in the cytosol_12. MNXR137145_c12_r, encoded by HLV32_RS00360.
- H2O + MNXM8664 => MNXM29 + MNXM1107821 in the cytosol_12. MNXR137145_c12, encoded by HLV32_RS00360.
- H2O + MNXM29 + MNXM735438 => MNXM729302 + MNXM69 + MNXM732620 in the cytosol_12. MNXR100352_c12, encoded by HLV32_RS03945.
- MNXM69 + MNXM737787 => MNXM29 + MNXM392 in the cytosol_12. MNXR104361_c12, no gene assigned.
- MNXM3 + MNXM29 + MNXM735669 => MNXM1 + MNXM40333 + MNXM9 + MNXM490899 in the cytosol_12. MNXR100450_c12, encoded by HLV32_RS07435.
- MNXM1 + MNXM738702 + MNXM953 => MNXM5 + MNXM727276 + MNXM2283 in the cytosol_12. MNXR107385_c12, encoded by HLV32_RS05770.
- MNXM5 + MNXM727276 + MNXM2283 => MNXM1 + MNXM738702 + MNXM953 in the cytosol_12. MNXR107385_c12_r, encoded by HLV32_RS05770.
- MNXM1 + MNXM738702 + MNXM310 => MNXM5 + MNXM732880 in the cytosol_12. MNXR145409_c12, encoded by HLV32_RS05110.
- MNXM5 + MNXM602 => MNXM1 + MNXM738702 + MNXM114461 in the cytosol_12. MNXR134314_c12, encoded by HLV32_RS00160 or HLV32_RS00865 or HLV32_RS01315 or HLV32_RS05970 or HLV32_RS09845 or HLV32_RS11760 or HLV32_RS12250.
- MNXM1 + MNXM738702 + MNXM114461 => MNXM5 + MNXM602 in the cytosol_12. MNXR134314_c12_r, encoded by HLV32_RS00160 or HLV32_RS00865 or HLV32_RS01315 or HLV32_RS05970 or HLV32_RS09845 or HLV32_RS11760 or HLV32_RS12250.
- MNXM5 + MNXM593 => MNXM1 + MNXM738702 + MNXM959 in the cytosol_12. MNXR97779_c12, encoded by HLV32_RS02905 or HLV32_RS09700.
- MNXM1 + MNXM73 + MNXM735704 => MNXM23 + MNXM729018 in the cytosol_12. MNXR147613_c12, encoded by HLV32_RS06470.
- MNXM23 + MNXM739527 => MNXM1105732 + MNXM1037 in the cytosol_12. MNXR96038_c12, no gene assigned.
- MNXM1105732 + MNXM1037 => MNXM23 + MNXM739527 in the cytosol_12. MNXR96038_c12_r, encoded by HLV32_RS05150.
- MNXM1 + MNXM23 + MNXM739946 => MNXM13 + MNXM622 in the cytosol_12. MNXR153417_c12, encoded by HLV40_RS01885.
- MNXM8 + MNXM622 + MNXM759 => 2 H2O + MNXM1 + MNXM10 + MNXM9 + MNXM13 + MNXM454 in the cytosol_12. MNXR102439_c12, encoded by HLV32_RS04695.
- MNXM1 + MNXM10 + MNXM1102164 => MNXM8 + MNXM1105941 in the cytosol_12. MNXR189677_c12_r, encoded by HLV32_RS10950.
- MNXM8 + MNXM1107192 => MNXM10 + MNXM23 + MNXM13 in the cytosol_12. MNXR101446_c12, encoded by HLV32_RS03340.
- 2 MNXM1 + MNXM10 + MNXM164 => H2O + MNXM8 + MNXM577 in the cytosol_12. MNXR105209_c12_r, encoded by HLV32_RS01475 or HLV32_RS08170.
- H2O + MNXM8 + MNXM577 => 2 MNXM1 + MNXM10 + MNXM164 in the cytosol_12. MNXR105209_c12, encoded by HLV32_RS00060 and HLV32_RS00055.
- 2 MNXM1 + MNXM10 + MNXM217 => H2O + MNXM8 + MNXM371 in the cytosol_12. MNXR96365_c12_r, encoded by HLV32_RS02545 or HLV32_RS07610 or HLV32_RS08420 or HLV32_RS10415.
- H2O + MNXM8 + MNXM371 => 2 MNXM1 + MNXM10 + MNXM217 in the cytosol_12. MNXR96365_c12, encoded by HLV32_RS02545 or HLV32_RS07610 or HLV32_RS08420 or HLV32_RS10415.
- MNXM1 + MNXM10 + MNXM1709 => MNXM8 + MNXM440 in the cytosol_12. MNXR138245_c12_r, encoded by HLV32_RS02185 or HLV32_RS02090 or HLV32_RS04005 or HLV32_RS12120.
- MNXM3 + MNXM440 => MNXM1 + MNXM40333 + MNXM649 in the cytosol_12. MNXR138209_c12, encoded by HLV32_RS01560.
- MNXM1 + MNXM738702 + MNXM728262 => MNXM5 + MNXM528 in the cytosol_12. MNXR146814_c12, encoded by HLV32_RS03850 or HLV32_RS05715.
- MNXM5 + MNXM727276 + MNXM1107985 => MNXM1 + MNXM738702 + MNXM987 in the cytosol_12. MNXR107551_c12, encoded by HLV32_RS10945.
- H2O + MNXM1 + MNXM625 => MNXM729302 + MNXM935 in the cytosol_12. MNXR97076_c12, encoded by HLV32_RS00965.
- MNXM729302 + MNXM3 + MNXM1104385 => 3 MNXM1 + MNXM11 + MNXM728294 + MNXM1101285 in the cytosol_12. MNXR188147_c12, encoded by HLV32_RS10780.
- MNXM1 + MNXM738702 + MNXM1562 => MNXM5 + MNXM4041 in the cytosol_12. MNXR107738_c12, encoded by HLV32_RS10965 or HLV32_RS10950.
- H2O + MNXM5 + MNXM473 => MNXM1 + MNXM738702 + MNXM737266 in the cytosol_12. MNXR152945_c12, no gene assigned.
- H2O + MNXM1 + MNXM728946 => MNXM729302 + MNXM1762 in the cytosol_12. MNXR107828_c12, encoded by HLV32_RS06770.
- 2 H2O + MNXM3 + MNXM1762 => 2 MNXM1 + MNXM40333 + MNXM9 + MNXM1760 in the cytosol_12. MNXR108009_c12, encoded by HLV32_RS08790.
- MNXM1 + MNXM738702 + MNXM1103496 => MNXM5 + MNXM716 in the cytosol_12. MNXR107872_c12, encoded by HLV32_RS01200.
- MNXM5 + MNXM1118 => MNXM1 + MNXM738702 + MNXM732881 in the cytosol_12. MNXR147597_c12, encoded by HLV32_RS11080.
- MNXM1 + MNXM738702 + MNXM1106007 => MNXM5 + MNXM1093479 in the cytosol_12. MNXR192338_c12, encoded by HLV32_RS04360.
- MNXM5 + MNXM1686 => MNXM1 + MNXM738702 + MNXM518 in the cytosol_12. MNXR107662_c12, encoded by HLV32_RS06770.
- MNXM1 + MNXM738702 + MNXM1104661 => MNXM5 + MNXM1104435 in the cytosol_12. MNXR190551_c12, encoded by HLV32_RS06930.
- MNXM1104266 + MNXM1104435 => MNXM727276 + MNXM1103776 in the cytosol_12. MNXR190503_c12, encoded by HLV32_RS06930.
- MNXM1 + MNXM738702 + MNXM1103776 => MNXM5 + MNXM162724 in the cytosol_12. MNXR188802_c12, encoded by HLV32_RS11155.
- MNXM5 + MNXM162724 => MNXM1 + MNXM738702 + MNXM1103776 in the cytosol_12. MNXR188802_c12_r, encoded by HLV32_RS11155.
- MNXM727276 + MNXM1103776 => MNXM1104266 + MNXM1104435 in the cytosol_12. MNXR190503_c12_r, encoded by HLV32_RS00965.
- MNXM1104266 + MNXM1092836 => MNXM727276 + MNXM1104695 in the cytosol_12. MNXR190103_c12, encoded by HLV32_RS04360.
- MNXM1 + MNXM738702 + MNXM1104695 => MNXM5 + MNXM4926 in the cytosol_12. MNXR188800_c12, encoded by HLV32_RS11155.
- MNXM5 + MNXM4926 => MNXM1 + MNXM738702 + MNXM1104695 in the cytosol_12. MNXR188800_c12_r, encoded by HLV32_RS11155.
- MNXM727276 + MNXM1104695 => MNXM1104266 + MNXM1092836 in the cytosol_12. MNXR190103_c12_r, encoded by HLV32_RS04360.
- H2O + MNXM1092836 => MNXM1 + MNXM727276 + MNXM1043 in the cytosol_12. MNXR190980_c12, no gene assigned.
- MNXM3 + MNXM727276 + MNXM1043 => MNXM1 + MNXM11 + MNXM728294 + MNXM1092836 in the cytosol_12. MNXR190996_c12, no gene assigned.
- MNXM1 + MNXM1092836 + MNXM1105937 => MNXM1105762 + MNXM1104631 in the cytosol_12. MNXR192175_c12, encoded by HLV40_RS00535.
- MNXM1 + MNXM738702 + MNXM1104631 => MNXM5 + MNXM1092836 in the cytosol_12. MNXR148962_c12, encoded by HLV32_RS10945.
- H2O + MNXM5 + MNXM479 => 2 MNXM1 + MNXM738702 + MNXM735208 in the cytosol_12. MNXR95016_c12, encoded by HLV32_RS00160 or HLV32_RS00865 or HLV32_RS01315 or HLV32_RS05970 or HLV32_RS09845 or HLV32_RS11760 or HLV32_RS12250.
- MNXM1 + MNXM741173 + MNXM1105116 => H2O + MNXM13 + MNXM1104882 in the cytosol_12. MNXR105362_c12, encoded by HLV32_RS03950.
- H2O + MNXM1104882 => MNXM741173 + MNXM4482 in the cytosol_12. MNXR108560_c12_r, encoded by HLV32_RS10945.
- MNXM741173 + MNXM4482 => H2O + MNXM1104882 in the cytosol_12. MNXR108560_c12, encoded by HLV32_RS10945.
- MNXM3 + MNXM741173 => MNXM40333 + MNXM1280 in the cytosol_12. MNXR100277_c12, encoded by HLV32_RS09030.
- MNXM40333 + MNXM741339 => H2O + MNXM735047 + MNXM729081 in the cytosol_12. MNXR146319_c12, encoded by HLV40_RS13170 or HLV40_RS05740 and HLV40_RS13170.
- H2O + MNXM735047 + MNXM729081 => MNXM40333 + MNXM741339 in the cytosol_12. MNXR146319_c12_r, encoded by HLV40_RS08905 and HLV40_RS10825.
- 2 MNXM40333 => MNXM3 + MNXM728294 in the cytosol_12. MNXR95450_c12_r, encoded by HLV32_RS04940.
- MNXM3 + MNXM147036 => 3 MNXM1 + MNXM40333 + MNXM1105983 in the cytosol_12. MNXR95647_c12, no gene assigned.
- H2O + MNXM1105983 => MNXM9 + 0.5 MNXM735438 + MNXM1104899 + MNXM734590 in the cytosol_12. MNXR136143_c12, encoded by HLV32_RS10945.
- MNXM3 + MNXM1104899 => MNXM1 + MNXM40333 + MNXM1104391 in the cytosol_12. MNXR188235_c12, encoded by HLV32_RS10470.
- MNXM3 + MNXM1104391 => MNXM40333 + MNXM1101289 in the cytosol_12. MNXR103045_c12, encoded by HLV32_RS05165.
- H2O + MNXM1101289 => MNXM1 + MNXM9 + MNXM1104391 in the cytosol_12. MNXR94806_c12, no gene assigned.
- 4 MNXM1 + MNXM10 + MNXM1104391 + 2 MNXM39 => H2O + MNXM8 + MNXM1105983 in the cytosol_12. MNXR142626_c12_r, encoded by HLV40_RS08905 and HLV40_RS10825.
- MNXM3 + MNXM60 + MNXM1105983 => MNXM1 + MNXM40333 + MNXM9 + MNXM728322 in the cytosol_12. MNXR111053_c12, encoded by HLV32_RS05130 or HLV32_RS07310.
- MNXM1 + MNXM738702 + MNXM1104173 => MNXM5 + MNXM1104283 in the cytosol_12. MNXR105364_c12, encoded by HLV32_RS04360.
- MNXM1 + MNXM1104283 + MNXM734522 => MNXM727276 + MNXM737416 in the cytosol_12. MNXR151276_c12, no gene assigned.
- H2O + MNXM8 + MNXM727276 + MNXM305 => MNXM1 + MNXM10 + MNXM60 + MNXM1106156 in the cytosol_12. MNXR101668_c12, no gene assigned.
- MNXM1 + MNXM10 + MNXM461 => MNXM8 + MNXM740330 in the cytosol_12. MNXR107157_c12_r, encoded by HLV32_RS02545 or HLV32_RS10415.
- MNXM8 + MNXM740330 => MNXM1 + MNXM10 + MNXM461 in the cytosol_12. MNXR107157_c12, encoded by HLV32_RS02545 or HLV32_RS10415.
- MNXM1 + MNXM10 + MNXM731281 => MNXM8 + MNXM737068 in the cytosol_12. MNXR146765_c12_r, encoded by HLV32_RS09760.
- MNXM8 + MNXM737068 => MNXM1 + MNXM10 + MNXM731281 in the cytosol_12. MNXR146765_c12, encoded by HLV32_RS09760.
- MNXM1 + MNXM10 + MNXM727819 => MNXM8 + MNXM740330 in the cytosol_12. MNXR151636_c12_r, encoded by HLV32_RS00160 or HLV32_RS05970.
- MNXM8 + MNXM740330 => MNXM1 + MNXM10 + MNXM727819 in the cytosol_12. MNXR151636_c12, encoded by HLV32_RS05060.
- 2 MNXM1 + MNXM10 + MNXM1107683 => H2O + MNXM8 + MNXM1105990 in the cytosol_12. MNXR146215_c12_r, encoded by HLV32_RS11080.
- H2O + MNXM8 + MNXM1105990 => 2 MNXM1 + MNXM10 + MNXM1107683 in the cytosol_12. MNXR146215_c12, encoded by HLV32_RS11080.
- MNXM1 + MNXM10 + MNXM1105990 => MNXM8 + MNXM1102094 in the cytosol_12. MNXR189842_c12_r, encoded by HLV32_RS02905 or HLV32_RS09700.
- MNXM8 + MNXM1102094 => MNXM1 + MNXM10 + MNXM1105990 in the cytosol_12. MNXR189842_c12, encoded by HLV32_RS01200.
- MNXM1 + MNXM10 + MNXM617 => MNXM8 + MNXM281 in the cytosol_12. MNXR97399_c12_r, encoded by HLV32_RS05110.
- H2O + MNXM8 => 2 MNXM1 + MNXM728294 + MNXM355 in the cytosol_12. MNXR145755_c12, encoded by HLV32_RS00130 or HLV32_RS03330.
- MNXM1 + MNXM3 + MNXM1137660 => MNXM40333 + MNXM4296 in the cytosol_12. MNXR108581_c12, encoded by HLV32_RS08020 or HLV32_RS08025.
- MNXM40333 + MNXM1104559 => MNXM728294 + MNXM1103428 in the cytosol_12. MNXR190163_c12_r, encoded by HLV32_RS04940.
- MNXM1103428 + MNXM1103104 => MNXM1 + MNXM1104559 + MNXM1104823 in the cytosol_12. MNXR189906_c12, encoded by HLV32_RS11280.
- MNXM1 + MNXM1104266 + MNXM728199 => MNXM26 + MNXM1104673 in the cytosol_12. MNXR109645_c12, encoded by HLV32_RS11015.
- MNXM26 + MNXM1104673 => MNXM1 + MNXM1104266 + MNXM728199 in the cytosol_12. MNXR109645_c12_r, encoded by HLV32_RS11015.
- MNXM1104266 + MNXM1103616 => MNXM727276 + MNXM1093448 in the cytosol_12. MNXR190498_c12, encoded by HLV32_RS03950.
- MNXM1 + MNXM738702 + MNXM1093448 => MNXM5 + MNXM4930 in the cytosol_12. MNXR188806_c12, encoded by HLV32_RS02945.
- MNXM5 + MNXM4930 => MNXM1 + MNXM738702 + MNXM1093448 in the cytosol_12. MNXR188806_c12_r, encoded by HLV32_RS02945.
- MNXM727276 + MNXM1093448 => MNXM1104266 + MNXM1103616 in the cytosol_12. MNXR190498_c12_r, encoded by HLV32_RS10945.
- MNXM1 + MNXM1103616 + MNXM1105937 => MNXM1105762 + MNXM1104717 in the cytosol_12. MNXR192173_c12, encoded by HLV40_RS08905 and HLV40_RS10825.
- MNXM1 + MNXM738702 + MNXM1104717 => MNXM5 + MNXM1103616 in the cytosol_12. MNXR149721_c12, encoded by HLV32_RS06770.
- MNXM5 + MNXM1105856 => MNXM1 + MNXM738702 + MNXM1104491 in the cytosol_12. MNXR191105_c12, encoded by HLV32_RS06830.
- MNXM1 + MNXM738702 + MNXM1104491 => MNXM5 + MNXM1105856 in the cytosol_12. MNXR191105_c12_r, encoded by HLV32_RS06770.
- MNXM1105856 => MNXM1107898 in the cytosol_12. MNXR191976_c12, encoded by HLV32_RS04360.
- MNXM1107898 => MNXM1105857 in the cytosol_12. MNXR191977_c12_r, no gene assigned.
- H2O + MNXM1105857 => MNXM9 + MNXM1105842 in the cytosol_12. MNXR145650_c12, no gene assigned.
- MNXM1105842 => MNXM1137670 in the cytosol_12. MNXR159542_c12, encoded by HLV32_RS08760.
- MNXM1 + MNXM738702 + MNXM1137670 => MNXM5 + MNXM736685 in the cytosol_12. MNXR192036_c12_r, no gene assigned.
- MNXM5 + MNXM736064 => 2 MNXM1 + MNXM738702 + MNXM848 in the cytosol_12. MNXR100699_c12, encoded by HLV32_RS06770.
- H2O + MNXM1 + MNXM1102146 => MNXM1100781 + MNXM2831 in the cytosol_12. MNXR139380_c12, encoded by HLV32_RS01270.
- MNXM1100781 + MNXM2831 => H2O + MNXM1 + MNXM1102146 in the cytosol_12. MNXR139380_c12_r, encoded by HLV32_RS00275.
- H2O + MNXM1 + MNXM1545 => MNXM729302 + MNXM13 + MNXM117 in the cytosol_12. MNXR134580_c12, encoded by HLV32_RS01270.
- MNXM69 + MNXM117 => MNXM733673 in the cytosol_12. MNXR106681_c12_r, encoded by HLV40_RS09980.
- MNXM733673 => MNXM69 + MNXM117 in the cytosol_12. MNXR106681_c12, encoded by HLV40_RS09980.
- MNXM1105732 + MNXM69 => MNXM23 + MNXM29 in the cytosol_12. MNXR95618_c12, encoded by HLV32_RS04565.
- MNXM23 + MNXM361 => H2O + MNXM1 + MNXM1137652 in the cytosol_12. MNXR113514_c12, encoded by HLV40_RS05320.
- H2O + MNXM1 + MNXM1137652 => MNXM23 + MNXM361 in the cytosol_12. MNXR113514_c12_r, encoded by HLV40_RS05320.
- MNXM23 + MNXM732376 => MNXM1105058 + MNXM1105732 in the cytosol_12. MNXR191256_c12_r, no gene assigned.
- MNXM3 + MNXM1105732 + MNXM89576 => MNXM1 + MNXM11 + MNXM728294 + MNXM741305 in the cytosol_12. MNXR147981_c12, encoded by HLV32_RS05190.
- MNXM1 + MNXM738702 + MNXM727079 => H2O + MNXM5 + MNXM734430 in the cytosol_12. MNXR110325_c12, encoded by HLV32_RS11150.
- H2O + MNXM5 + MNXM1401 => 2 MNXM1 + MNXM738702 + MNXM645 in the cytosol_12. MNXR94839_c12, encoded by HLV32_RS02535.
- MNXM1 + MNXM738702 + MNXM3639 => H2O + MNXM5 + MNXM114386 in the cytosol_12. MNXR110326_c12, encoded by HLV32_RS02905 or HLV32_RS09700.
- MNXM5 + MNXM169484 => MNXM1 + MNXM738702 + MNXM732894 in the cytosol_12. MNXR148251_c12, encoded by HLV32_RS10965 or HLV32_RS10950.
- MNXM1 + MNXM738702 + MNXM2221 => H2O + MNXM5 + MNXM740627 in the cytosol_12. MNXR110394_c12, encoded by HLV32_RS10985.
- H2O + MNXM5 + MNXM1633 => 2 MNXM1 + MNXM738702 + MNXM3473 in the cytosol_12. MNXR94841_c12, encoded by HLV32_RS06770.
- H2O + MNXM1 + MNXM2636 => MNXM729302 + MNXM1100781 in the cytosol_12. MNXR139488_c12, encoded by HLV32_RS06770.
- MNXM729302 + MNXM1100781 => H2O + MNXM1 + MNXM2636 in the cytosol_12. MNXR139488_c12_r, encoded by HLV32_RS06770.
- MNXM1 + MNXM738702 + MNXM606 => H2O + MNXM5 + MNXM132 in the cytosol_12. MNXR97525_c12, encoded by HLV32_RS02650 or HLV32_RS06580.
- MNXM132 => MNXM83 in the cytosol_12. MNXR100796_c12_r, no gene assigned.